SRR9220221.asm1 (Gibbons-Lab/2021_microbiome_course_data): Nucleotide Metabolism
Organism: an organism or community that the file does not name
47 reactions and 18 genes.
The model file names no subsystems; reactions are grouped by the subsystem or pathway that their identifiers have in BiGG, VMH, KEGG or MetaCyc, so a group may be only a fragment of its pathway.

1. Adenylate kinase (Inorganic triphosphate) (ADK2), EC 2.7.4.3
   AMP + Inorganic triphosphate <=> ADP + Diphosphate  (cytosol)
   Genes: k141_227_6

2. Adenylate kinase (Inorganic triphosphate) (ADK2_1)
   AMP + Inorganic triphosphate <=> ADP + Diphosphate  (cytosol)
   Genes: k141_227_6

3. NCAIR synthetase and NCAIR mutase (AIRC4)
   5-amino-1-(5-phospho-D-ribosyl)imidazole + ATP + Bicarbonate => 5-amino-1-(5-phospho-D-ribosyl)imidazole-4-carboxylate + ADP + H+ + Phosphate  (cytosol)
   Genes: k141_104_10 and k141_104_11

4. ATP pyridoxal 5'-phosphotransferase (ATPX5P)
   ATP + Pyridoxamine => ADP + Pyridoxamine 5'-phosphate + H+  (cytosol)
   Genes: k141_212_6

5. Carbamate kinase (CBMKr2)
   ATP + CO2 + Ammonium => ADP + Carbamoyl phosphate + 2 H+  (cytosol)
   Genes: k141_65_65

6. Aspartate carbamoyltransferase (ASPCT_2)
   L-Aspartate + Carbamoyl phosphate => N-Carbamoyl-L-aspartate + H+ + Phosphate  (cytosol)
   Genes: k141_199_6

7. DTTP cytidine 5'-phosphotransferase (CDDTPP)
   Cytidine + DTTP <=> CMP + DTDP + H+  (cytosol)
   Genes: k141_166_25

8. CTP synthase  NH3 (CTPS1), EC 6.3.4.2
   ATP + Ammonium + UTP => ADP + CTP + 2 H+ + Phosphate  (cytosol)
   Genes: k141_231_96

9. Cytidine kinase (ATP) (CYTDK1_1)
   ATP + Cytidine => ADP + CMP + H+  (cytosol)
   Genes: k141_166_25

10. Cytidine kinase (GTP) (CYTDK2_1)
   Cytidine + GTP => CMP + GDP + H+  (cytosol)
   Genes: k141_166_25

11. Cytidylate kinase (dCMP,dGTP) (CYTK11_1)
   Cytidine + DGTP <=> CMP + DGDP + H+  (cytosol)
   Genes: k141_166_25

12. DATP cytidine 5'-phosphotransferase (DACTPP)
   Cytidine + DATP => CMP + DADP + H+  (cytosol)
   Genes: k141_166_25

13. DATP uridine 5'-phosphotransferase (DAUPP)
   DATP + Uridine => DADP + UMP + H+  (cytosol)
   Genes: k141_166_25

14. DCTP cytidine 5'-phosphotransferase (DCPP)
   Cytidine + DCTP => CMP + DCDP + H+  (cytosol)
   Genes: k141_166_25

15. DGTP uridine 5'-phosphotransferase (DGUPP)
   DGTP + Uridine => DGDP + UMP + H+  (cytosol)
   Genes: k141_166_25

16. Dihydoorotic acid dehydrogenase NAD (DHORD6)
   (S)-Dihydroorotate + NAD+ => H+ + NADH + Orotate  (cytosol)
   Genes: k141_208_181

17. Deoxyribokinase (DRBK_1)
   ATP + Deoxyribose => 2-Deoxy-D-ribose 5-phosphate + ADP + H+  (cytosol)
   Genes: k141_49_6

18. DTTP uridine 5'-phosphotransferase (DTUPP)
   DTTP + Uridine => DTDP + UMP + H+  (cytosol)
   Genes: k141_166_25

19. DUTP cytidine 5'-phosphotransferase (DUCYTP)
   Cytidine + DUTP => CMP + DUDP + H+  (cytosol)
   Genes: k141_166_25

20. DUTP diphosphatase (DUTPDP_1)
   DUTP + H2O => DUMP + Diphosphate + H+  (cytosol)
   Genes: k141_158_26

21. 5'-nucleotidase (dUMP) (NTD1_1)
   DUMP + H2O => Deoxyuridine + Phosphate  (cytosol)
   Genes: k141_6_46

22. Deoxyuridine phosphorylase (DURIPP_1)
   Deoxyuridine + Phosphate <=> 2-Deoxy-D-ribose 1-phosphate + Uracil  (cytosol)
   Genes: k141_130_28 or k141_130_30

23. Purine-nucleoside phosphorylase (Deoxyadenosine) (PUNP2_1)
   Deoxyadenosine + Phosphate <=> 2-Deoxy-D-ribose 1-phosphate + Adenine  (cytosol)
   Genes: k141_130_28

24. Purine-nucleoside phosphorylase (Deoxyguanosine) (PUNP4_1)
   Deoxyguanosine + Phosphate <=> 2-Deoxy-D-ribose 1-phosphate + Guanine  (cytosol)
   Genes: k141_130_28

25. Purine-nucleoside phosphorylase (Deoxyinosine) (PUNP6_1)
   Deoxyinosine + Phosphate <=> 2-Deoxy-D-ribose 1-phosphate + Hypoxanthine  (cytosol)
   Genes: k141_130_28

26. Purine-nucleoside phosphorylase (Inosine) (PUNP5_1)
   Inosine + Phosphate <=> Hypoxanthine + Alpha-D-Ribose 1-phosphate  (cytosol)
   Genes: k141_130_28

27. Purine-nucleoside phosphorylase (Adenosine) (PUNP1_1)
   Adenosine + Phosphate <=> Adenine + Alpha-D-Ribose 1-phosphate  (cytosol)
   Genes: k141_130_28

28. Purine-nucleoside phosphorylase (Xanthosine) (PUNP7_1)
   Phosphate + Xanthosine <=> Alpha-D-Ribose 1-phosphate + Xanthine  (cytosol)
   Genes: k141_130_28

29. Pyrimidine-nucleoside phosphorylase (cytosine) (PYNP1_1)
   Cytidine + Phosphate <=> Cytosine + Alpha-D-Ribose 1-phosphate  (cytosol)
   Genes: k141_130_30

30. DUTP uridine 5'-phosphotransferase (DUUPP)
   DUTP + Uridine => DUDP + UMP + H+  (cytosol)
   Genes: k141_166_25

31. Glutamyl-tRNA synthetase (GLUTRS_3)
   ATP + L-Glutamate + TRNA (Glu) => AMP + L-Glutamyl-tRNA(Glu) + Diphosphate  (cytosol)
   Genes: k141_279_1

32. 5-Methylcytosine aminohydrolase (MCSNAH), EC 3.5.4.1
   5-Methylcytosine + H2O + H+ => Ammonium + Thymine  (cytosol)
   Genes: k141_240_40

33. Nucleoside triphosphate pyrophosphorylase (ditp) (NTPP10_1)
   DITP(4-) + H2O => DIMP C10H12N4O7P + Diphosphate + H+  (cytosol)
   Genes: k141_28_27

34. Nucleoside triphosphate pyrophosphorylase (xtp) (NTPP11_1)
   H2O + XTP => Diphosphate + Xanthosine 5'-phosphate + H+  (cytosol)
   Genes: k141_28_27

35. Nucleoside triphosphate pyrophosphorylase (dgtp) (NTPP1_1)
   DGTP + H2O => DGMP + Diphosphate + H+  (cytosol)
   Genes: k141_28_27

36. Nucleoside triphosphate pyrophosphorylase (gtp) (NTPP2_1)
   GTP + H2O => GMP + Diphosphate + H+  (cytosol)
   Genes: k141_28_27

37. Nucleoside triphosphate pyrophosphorylase (utp) (NTPP8_1)
   H2O + UTP => Diphosphate + UMP + H+  (cytosol)
   Genes: k141_28_27

38. Nucleoside triphosphate pyrophosphorylase (itp) (NTPP9_1)
   H2O + ITP => IMP + Diphosphate + H+  (cytosol)
   Genes: k141_28_27

39. Purine-nucleoside phosphorylase (Guanosine) (PUNP3_1)
   Guanosine + Phosphate => Guanine + Alpha-D-Ribose 1-phosphate  (cytosol)
   Genes: k141_130_28

40. Pyrimidine-nucleoside phosphorylase (uracil) (PYNP2r_1)
   Phosphate + Uridine => Alpha-D-Ribose 1-phosphate + Uracil  (cytosol)
   Genes: k141_130_30

41. UTP cytidine 5'-phosphotransferase (UCPP)
   Cytidine + UTP => CMP + UDP + H+  (cytosol)
   Genes: k141_166_25

42. DCTP uridine 5'-phosphotransferase (UDCTPP)
   DCTP + Uridine => DCDP + UMP + H+  (cytosol)
   Genes: k141_166_25

43. UTP uridine 5'-phosphotransferase (UDUPP)
   Uridine + UTP => UDP + UMP + H+  (cytosol)
   Genes: k141_166_25

44. Uridine kinase (ATP:Uridine) (URIK1_1)
   ATP + Uridine => ADP + UMP + H+  (cytosol)
   Genes: k141_166_25

45. Uridine kinase (GTP:Uridine) (URIK2_1)
   GTP + Uridine => GDP + UMP + H+  (cytosol)
   Genes: k141_166_25

46. Uridine kinase (ITP:Uridine) (URIK3_1)
   ITP + Uridine => IDP + UMP + H+  (cytosol)
   Genes: k141_166_25

47. ITP cytidine 5'-phosphotransferase (UUPP)
   Cytidine + ITP => CMP + IDP + H+  (cytosol)
   Genes: k141_11_2